One subsystem of Path2Models BMID000000141267, a genome-scale metabolic model of Hydrogenobacter thermophilus (strain DSM 6534 / IAM 12695 / TK-6): 2 reactions and 2 genes.
The model assigns no subsystems; reactions are grouped by the KEGG pathway of their KEGG reaction, so a group may be only a fragment of its pathway. Arrows are two-way because the pipeline did not curate directions.

1. 4-Nitrophenyl phosphate phosphohydrolase, EC 3.1.3.1, 3.1.3.2, 3.1.3.41
   H2O + 4-nitrophenyl phosphate <-> H(+) + 4-nitrophenolate + phosphate  (intracellular)
   Genes: HTH_1070

2. Benzoyl phosphate phosphohydrolase, EC 3.6.1.7
   H2O + Benzoyl phosphate <-> 2 H(+) + benzoate + phosphate  (intracellular)
   Genes: HTH_1235

Subsystem: Aminobenzoate degradation